# Lipoic acid metabolism - Neisseria meningitidis 053442 (serogroup C)
KEGG pathway nmn00785
Organism: Neisseria meningitidis 053442 (serogroup C) (Prokaryotes > Bacteria > Betaproteobacteria > Neisseria)
Derived from the reference map by orthology, which does not show that the pathway is active here.
Class: Metabolism > Metabolism of cofactors and vitamins

## Pyruvate oxidation, pyruvate => acetyl-CoA (module M00307, complete in this genome)
Step 1: Pyruvate + Thiamin diphosphate => 2-(alpha-Hydroxyethyl)thiamine diphosphate. Pyruvate + Thiamin diphosphate <=> 2-(alpha-Hydroxyethyl)thiamine diphosphate + CO2 (R00014, EC 1.2.4.1). Catalysed by pyruvate dehydrogenase E1 component: aceE (NMCC_1254).
Step 2: 2-(alpha-Hydroxyethyl)thiamine diphosphate + Enzyme N6-(lipoyl)lysine <=> [Dihydrolipoyllysine-residue acetyltransferase] S-acetyldihydrolipoyllysine + Thiamin diphosphate (R03270, EC 1.2.4.1). Catalysed by pyruvate dehydrogenase E1 component: aceE.
Step 3: [Dihydrolipoyllysine-residue acetyltransferase] S-acetyldihydrolipoyllysine => Acetyl-CoA + Enzyme N6-(dihydrolipoyl)lysine. Acetyl-CoA + Enzyme N6-(dihydrolipoyl)lysine <=> CoA + [Dihydrolipoyllysine-residue acetyltransferase] S-acetyldihydrolipoyllysine (R02569, EC 2.3.1.12). Catalysed by pyruvate dehydrogenase E2 component (dihydrolipoyllysine-residue acetyltransferase): aceF (NMCC_1255).
- Alternative to steps 1-3: Pyruvate => Acetyl-CoA. Pyruvate + CoA + NAD+ <=> Acetyl-CoA + CO2 + NADH + H+ (R00209, EC 1.2.1.104). Catalysed by pyruvate dehydrogenase E1 component: aceE; dihydrolipoyl dehydrogenase: lpdA2 (NMCC_0890), lpdA3 (NMCC_0900), lpdA (NMCC_1256); pyruvate dehydrogenase E2 component (dihydrolipoyllysine-residue acetyltransferase): aceF.
Step 4: Enzyme N6-(dihydrolipoyl)lysine <=> Enzyme N6-(lipoyl)lysine. Enzyme N6-(dihydrolipoyl)lysine + NAD+ <=> Enzyme N6-(lipoyl)lysine + NADH + H+ (R07618, EC 1.8.1.4). Catalysed by dihydrolipoyl dehydrogenase: lpdA2, lpdA3, lpdA.

## Lipoic acid biosynthesis, plants and bacteria, octanoyl-ACP => dihydrolipoyl-E2/H (module M00881, complete in this genome)
Step 1: Octanoyl-[acp] => [Lipoyl-carrier protein E2]-N6-octanoyl-L-lysine. Octanoyl-[acp] + Lipoyl-carrier protein E2 <=> [Lipoyl-carrier protein E2]-N6-octanoyl-L-lysine + Acyl-carrier protein (R12427, EC 2.3.1.181). Catalysed by lipoyl(octanoyl) transferase: NMCC_1096.
Step 2: [Lipoyl-carrier protein E2]-N6-octanoyl-L-lysine => Enzyme N6-(dihydrolipoyl)lysine. [Lipoyl-carrier protein E2]-N6-octanoyl-L-lysine + [Fe-S] cluster scaffold protein carrying a [4Fe-4S]2+ cluster + 2 S-Adenosyl-L-methionine + 2 Reduced [2Fe-2S] ferredoxin + 8 H+ <=> Enzyme N6-(dihydrolipoyl)lysine + [Fe-S] cluster scaffold protein + 2 Hydrogen sulfide + 4 Fe2+ + 2 L-Methionine + 2 5'-Deoxyadenosine + 2 Oxidized [2Fe-2S] ferredoxin (R12423, EC 2.8.1.8). Catalysed by lipoyl synthase: NMCC_1095.
Step 3: From the substrate of step 1: Octanoyl-[acp] => [Glycine cleavage system H]-N6-octanoyl-L-lysine. Octanoyl-[acp] + Glycine cleavage system H <=> [Glycine cleavage system H]-N6-octanoyl-L-lysine + Acyl-carrier protein (R12428, EC 2.3.1.181). Catalysed by lipoyl(octanoyl) transferase: NMCC_1096.
Step 4: [Glycine cleavage system H]-N6-octanoyl-L-lysine => Dihydrolipoylprotein. [Glycine cleavage system H]-N6-octanoyl-L-lysine + [Fe-S] cluster scaffold protein carrying a [4Fe-4S]2+ cluster + 2 S-Adenosyl-L-methionine + 2 Reduced [2Fe-2S] ferredoxin + 8 H+ <=> Dihydrolipoylprotein + [Fe-S] cluster scaffold protein + 2 Hydrogen sulfide + 4 Fe2+ + 2 L-Methionine + 2 5'-Deoxyadenosine + 2 Oxidized [2Fe-2S] ferredoxin (R12424, EC 2.8.1.8). Catalysed by lipoyl synthase: NMCC_1095.

## Glycine cleavage system (module M00621, complete in this genome)
Step 1: Glycine + Lipoylprotein <=> [Protein]-S8-aminomethyldihydrolipoyllysine + CO2 (R03425, EC 1.4.4.2). Catalysed by glycine cleavage system P protein (glycine dehydrogenase): gcvP (NMCC_1587).
Step 2: [Protein]-S8-aminomethyldihydrolipoyllysine + Tetrahydrofolate <=> Dihydrolipoylprotein + 5,10-Methylenetetrahydrofolate + Ammonia (R04125, EC 2.1.2.10). Catalysed by glycine cleavage system T protein (aminomethyltransferase): gcvT (NMCC_0520).
Step 3: Dihydrolipoylprotein <=> Lipoylprotein. Dihydrolipoylprotein + NAD+ <=> Lipoylprotein + NADH + H+ (R03815, EC 1.8.1.4). Catalysed by dihydrolipoyl dehydrogenase: lpdA2, lpdA3, lpdA.
Step 4: From the substrate of step 2: Glycine + Tetrahydrofolate => Ammonia + 5,10-Methylenetetrahydrofolate. Glycine + Tetrahydrofolate + NAD+ <=> 5,10-Methylenetetrahydrofolate + Ammonia + CO2 + NADH + H+ (R01221, EC 1.4.1.27). Catalysed by glycine cleavage system P protein (glycine dehydrogenase): gcvP; dihydrolipoyl dehydrogenase: lpdA2, lpdA3, lpdA; glycine cleavage system T protein (aminomethyltransferase): gcvT; glycine cleavage system H protein: gcvH (NMCC_0521).

## Further reactions
- 2-Oxoglutarate + Thiamin diphosphate => 3-Carboxy-1-hydroxypropyl-ThPP. 2-Oxoglutarate + Thiamin diphosphate <=> 3-Carboxy-1-hydroxypropyl-ThPP + CO2 (R00621, EC 1.2.4.2). Catalysed by 2-oxoglutarate dehydrogenase E1 component: sucA (NMCC_0898).
- 3-Carboxy-1-hydroxypropyl-ThPP + Enzyme N6-(lipoyl)lysine <=> [Dihydrolipoyllysine-residue succinyltransferase] S-succinyldihydrolipoyllysine + Thiamin diphosphate (R03316, EC 1.2.4.2). Catalysed by 2-oxoglutarate dehydrogenase E1 component: sucA.
- [Dihydrolipoyllysine-residue succinyltransferase] S-glutaryldihydrolipoyllysine => Enzyme N6-(dihydrolipoyl)lysine + Glutaryl-CoA. Glutaryl-CoA + Enzyme N6-(dihydrolipoyl)lysine <=> CoA + [Dihydrolipoyllysine-residue succinyltransferase] S-glutaryldihydrolipoyllysine (R02571, EC 2.3.1.61). Catalysed by 2-oxoglutarate dehydrogenase E2 component (dihydrolipoamide succinyltransferase): sucB (NMCC_0899).
- [Dihydrolipoyllysine-residue succinyltransferase] S-succinyldihydrolipoyllysine => Succinyl-CoA + Enzyme N6-(dihydrolipoyl)lysine. Succinyl-CoA + Enzyme N6-(dihydrolipoyl)lysine <=> CoA + [Dihydrolipoyllysine-residue succinyltransferase] S-succinyldihydrolipoyllysine (R02570, EC 2.3.1.61). Catalysed by 2-oxoglutarate dehydrogenase E2 component (dihydrolipoamide succinyltransferase): sucB.

## Compounds on the reference map, across all species
CO2; Ammonia; Pyruvate; Acetyl-CoA; 2-Oxoglutarate; Glycine; Thiamin diphosphate; Succinyl-CoA; Tetrahydrofolate; 3-Methyl-2-oxobutanoic acid; 5,10-Methylenetetrahydrofolate; 4-Methyl-2-oxopentanoate; 2-Oxoadipate; Glutaryl-CoA; 2-Methylpropanoyl-CoA; (S)-3-Methyl-2-oxopentanoic acid; [Protein]-S8-aminomethyldihydrolipoyllysine; Octanoyl-CoA; Lipoylprotein; Dihydrolipoate; 3-Methylbutanoyl-CoA; Dihydrolipoylprotein; 2-(alpha-Hydroxyethyl)thiamine diphosphate; 3-Carboxy-1-hydroxypropyl-ThPP; Octanoyl-[acp]; [Dihydrolipoyllysine-residue succinyltransferase] S-glutaryldihydrolipoyllysine; Octanoic acid; Enzyme N6-(lipoyl)lysine; Enzyme N6-(dihydrolipoyl)lysine; 3-Methyl-1-hydroxybutyl-ThPP; [Dihydrolipoyllysine-residue (2-methylpropanoyl)transferase] S-(3-methylbutanoyl)dihydrolipoyllysine; 2-Methyl-1-hydroxypropyl-ThPP; [Dihydrolipoyllysine-residue (2-methylpropanoyl)transferase] S-(2-methylpropanoyl)dihydrolipoyllysine; 2-Methyl-1-hydroxybutyl-ThPP; [Dihydrolipoyllysine-residue (2-methylpropanoyl)transferase] S-(2-methylbutanoyl)dihydrolipoyllysine; (S)-2-Methylbutanoyl-CoA; Lipoyl-AMP; (R)-Lipoate; [Dihydrolipoyllysine-residue succinyltransferase] S-succinyldihydrolipoyllysine; [Dihydrolipoyllysine-residue acetyltransferase] S-acetyldihydrolipoyllysine; [Glycine cleavage system H]-N6-octanoyl-L-lysine; [Lipoyl-carrier protein E2]-N6-octanoyl-L-lysine; Dihydrolipoyl-AMP; 4-Carboxy-1-hydroxybutyryl-ThPP

## Modules complete in this genome
- Glycine cleavage system (M00621)
- Pyruvate oxidation, pyruvate => acetyl-CoA (M00307)
- Lipoic acid biosynthesis, plants and bacteria, octanoyl-ACP => dihydrolipoyl-E2/H (M00881)

## Related pathways
- Citrate cycle (TCA cycle); Fatty acid biosynthesis; Glycine, serine and threonine metabolism; Valine, leucine and isoleucine degradation; Lysine degradation; Pyruvate metabolism
